One subsystem of Generic genome-scale metabolic model of Homo sapiens (QuantitativeBiology/ai-hackathon-humangem), a genome-scale metabolic model of Homo sapiens: 20 reactions and 15 genes.

- H+ + malonyl-CoA + palmitoyl-CoA -> 3-oxooctadecanoyl-CoA + CO2 + CoA in the cytosol. very-long-chain 3-oxoacyl-CoA synthase (malonyl-CoA) (EC 2.3.1.199), encoded by ELOVL5 or ELOVL1 or ELOVL4 or ELOVL3 or ELOVL7 or ELOVL6 or ELOVL2. PMID 16564093, 19505953, 17583696, 12032166, 11567032.
- 3-oxooctadecanoyl-CoA + H+ + NADPH -> 3-hydroxyoctadecanoyl-CoA + NADP+ in the cytosol. 3-hydroxyoctadecanoyl-CoA:NADP+ oxidoreductase (EC 1.1.1.330), encoded by HSD17B12. PMID 10479480, 12482854.
- 3-hydroxyoctadecanoyl-CoA -> (2E)-octadecenoyl-CoA + H2O in the cytosol. very-long-chain (3R)-3-hydroxyacyl-CoA dehydratase (3-hydroxyoctadecanoyl-CoA) (EC 4.2.1.134), encoded by HACD3 or HIGD2A or HACD1 or HACD4 or HACD2. PMID 16564093, 4379659.
- (2E)-octadecenoyl-CoA + H+ + NADPH -> NADP+ + stearoyl-CoA in the cytosol. octadecanoyl-CoA:NADP+ trans-2-oxidoreductase (EC 1.3.1.93), encoded by TECR or TECRL. PMID 12482854, 10479480.
- H+ + malonyl-CoA + stearoyl-CoA -> 3-oxoeicosanoyl-CoA + CO2 + CoA in the cytosol. very-long-chain 3-oxoacyl-CoA synthase (malonyl-CoA) (EC 2.3.1.199), encoded by ELOVL5 or ELOVL1 or ELOVL4 or ELOVL3 or ELOVL7 or ELOVL6 or ELOVL2. PMID 10479480.
- 3-oxoeicosanoyl-CoA + H+ + NADPH -> 3-hydroxyeicosanoyl-CoA + NADP+ in the cytosol. hydroxysteroid 17-beta dehydrogenase (3-oxoeicosanoyl-CoA) (EC 1.1.1.330), encoded by HSD17B12. PMID 10479480.
- 3-hydroxyeicosanoyl-CoA -> (2E)-eicosenoyl-CoA + H2O in the cytosol. very-long-chain (3R)-3-hydroxyacyl-CoA dehydratase (3-hydroxyeicosanoyl-CoA) (EC 4.2.1.134), encoded by HACD3 or HIGD2A or HACD1 or HACD4 or HACD2. PMID 10479480.
- (2E)-eicosenoyl-CoA + H+ + NADPH -> eicosanoyl-CoA + NADP+ in the cytosol. very-long-chain enoyl-CoA reductase ((2E)-eicosenoyl-CoA) (EC 1.3.1.93), encoded by TECR or TECRL. PMID 10479480.
- eicosanoyl-CoA + H+ + malonyl-CoA -> 3-oxodocosanoyl-CoA + CO2 + CoA in the cytosol. very-long-chain 3-oxoacyl-CoA synthase (eicosanoyl-CoA) (EC 2.3.1.199), encoded by ELOVL5 or ELOVL1 or ELOVL4 or ELOVL3 or ELOVL7 or ELOVL6 or ELOVL2. PMID 10479480, 19826053.
- 3-oxodocosanoyl-CoA + H+ + NADPH -> 3-hydroxydocosanoyl-CoA + NADP+ in the cytosol. hydroxysteroid 17-beta dehydrogenase (3-oxodocosanoyl-CoA) (EC 1.1.1.330), encoded by HSD17B12. PMID 10479480.
- 3-hydroxydocosanoyl-CoA -> (2E)-docosenoyl-CoA + H2O in the cytosol. very-long-chain (3R)-3-hydroxyacyl-CoA dehydratase (3-hydroxydocosanoyl-CoA) (EC 4.2.1.134), encoded by HACD3 or HIGD2A or HACD1 or HACD4 or HACD2. PMID 10479480.
- (2E)-docosenoyl-CoA + H+ + NADPH -> docosanoyl-CoA + NADP+ in the cytosol. very-long-chain enoyl-CoA reductase ((2E)-docosenoyl-CoA) (EC 1.3.1.93), encoded by TECR or TECRL. PMID 10479480.
- docosanoyl-CoA + H+ + malonyl-CoA -> 3-oxotetracosanoyl-CoA + CO2 + CoA in the cytosol. very-long-chain 3-oxoacyl-CoA synthase (docosanoyl-CoA) (EC 2.3.1.199), encoded by ELOVL5 or ELOVL1 or ELOVL4 or ELOVL3 or ELOVL7 or ELOVL6 or ELOVL2. PMID 10479480.
- 3-oxotetracosanoyl-CoA + H+ + NADPH -> 3-hydroxytetracosanoyl-CoA + NADP+ in the cytosol. hydroxysteroid 17-beta dehydrogenase (3-oxotetracosanoyl-CoA) (EC 1.1.1.330), encoded by HSD17B12. PMID 10479480.
- 3-hydroxytetracosanoyl-CoA -> (2E)-tetracosenoyl-CoA + H2O in the cytosol. very-long-chain (3R)-3-hydroxyacyl-CoA dehydratase (3-hydroxytetracosanoyl-CoA) (EC 4.2.1.134), encoded by HACD3 or HIGD2A or HACD1 or HACD4 or HACD2. PMID 10479480.
- (2E)-tetracosenoyl-CoA + H+ + NADPH -> NADP+ + tetracosanoyl-CoA in the cytosol. very-long-chain enoyl-CoA reductase ((2E)-tetracosenoyl-CoA) (EC 1.3.1.93), encoded by TECR or TECRL. PMID 10479480.
- H+ + malonyl-CoA + tetracosanoyl-CoA -> 3-oxohexacosanoyl-CoA + CO2 + CoA in the cytosol. very-long-chain 3-oxoacyl-CoA synthase (malonyl-CoA) (EC 2.3.1.199), encoded by ELOVL5 or ELOVL1 or ELOVL4 or ELOVL3 or ELOVL7 or ELOVL6 or ELOVL2. PMID 18728184, 16036915.
- 3-oxohexacosanoyl-CoA + H+ + NADPH -> 3-hydroxyhexacosanoyl-CoA + NADP+ in the cytosol. hydroxysteroid 17-beta dehydrogenase (3-oxohexacosanoyl-CoA) (EC 1.1.1.330), encoded by HSD17B12.
- 3-hydroxyhexacosanoyl-CoA -> (2E)-hexacosenoyl-CoA + H2O in the cytosol. very-long-chain (3R)-3-hydroxyacyl-CoA dehydratase (3-hydroxyhexacosanoyl-CoA) (EC 4.2.1.134), encoded by HACD3 or HIGD2A or HACD1 or HACD4 or HACD2.
- (2E)-hexacosenoyl-CoA + H+ + NADPH -> hexacosanoyl-CoA + NADP+ in the cytosol. very-long-chain enoyl-CoA reductase ((2E)-hexacosenoyl-CoA) (EC 1.3.1.93), encoded by TECR or TECRL.

Subsystem: Fatty acid elongation (even-chain)